Cofactor and Prosthetic Group Metabolism in an organism or community that the file does not name
Subsystem of SRR9220035.asm1 (Gibbons-Lab/2021_microbiome_course_data), a genome-scale metabolic model of an organism or community that the file does not name. It holds 16 reactions and 16 genes.
The model file names no subsystems; reactions are grouped by the subsystem or pathway that their identifiers have in BiGG, VMH, KEGG or MetaCyc, so a group may be only a fragment of its pathway.

1. 4-(cytidine 5'-diphospho)-2-C-methyl-D-erythritol kinase (CDPMEK_1)
   4-(cytidine 5'-diphospho)-2-C-methyl-D-erythritol + ATP => 2-phospho-4-(cytidine 5'-diphospho)-2-C-methyl-D-erythritol + ADP + H+  (cytosol)
   Genes: k141_28_6

2. Dephospho-CoA kinase (DPCOAK_1)
   ATP + Dephospho-CoA => ADP + CoA + H+  (cytosol)
   Genes: k141_31_581

3. ATP:GTP 3'-diphosphotransferase (GTPDPK_1), EC 2.7.6.5
   ATP + GTP => AMP + Guanosine 3'-diphosphate 5'-triphosphate + H+  (cytosol)
   Genes: k141_31_145 or k141_31_176

4. Hydroxymethylpyrimidine kinase (ATP) (HMPK1_1)
   4-Amino-5-hydroxymethyl-2-methylpyrimidine + ATP => 4-Amino-2-methyl-5-phosphomethylpyrimidine + ADP + H+  (cytosol)
   Genes: k141_31_25

5. Lipoate-ATP adenylate transferase (LIPATPT_2)
   ATP + H+ + Lipoate => Lipoyl-AMP + Diphosphate  (cytosol)
   Genes: k141_13_50

6. NAD kinase (NADK_1)
   ATP + NAD+ => ADP + NADP+ + H+  (cytosol)
   Genes: k141_31_262

7. Phosphopantothenate-cysteine ligase (PPNCL2_1)
   D-4'-Phosphopantothenate + CTP + L-Cysteine => N-((R)-4-Phosphopantothenoyl)-L-cysteine + CMP + Diphosphate + H+  (cytosol)
   Genes: k141_31_811

8. Pyridoxal kinase (PYDXK_1)
   ATP + Pyridoxal => ADP + Pyridoxal 5'-phosphate + H+  (cytosol)
   Genes: k141_31_25

9. Riboflavin kinase (RBFK_1)
   ATP + Riboflavin C17H20N4O6 => ADP + FMN C17H19N4O9P + H+  (cytosol)
   Genes: k141_31_947

10. FMN adenylyltransferase (FMNAT_1)
   ATP + FMN C17H19N4O9P + H+ => FAD + Diphosphate  (cytosol)
   Genes: k141_31_947

11. Staphyloferrin A Mediated Iron Acquisition (SMIA1)
   Fe2+ + Staphyloferrin A <=> Iron bound extracellular staphyloferrin A  (extracellular space)
   Genes: k141_31_585

12. Staphyloferrin B Mediated Iron Acquisition (SMIB1)
   Fe2+ + Staphyloferrin B <=> Iron bound extracellular staphyloferrin B  (extracellular space)
   Genes: k141_31_585

13. Hydrogen peroxide reductase (thioredoxin) (THIORDXi), EC 1.11.1.15, 1.11.1.16
   Hydrogen peroxide + Reduced thioredoxin => 2 H2O + Oxidized thioredoxin  (cytosol)
   Genes: k141_13_59 or k141_25_1 or k141_31_273 or (k141_13_59 and k141_25_1) or (k141_25_1 and k141_25_2)

14. Glycine-cleavage complex (GCCa_1)
   GcvH N6-(lipoyl)lysine + Glycine + H+ => CO2 + S-Aminomethyldihydrolipoylprotein (gcvH)  (cytosol)
   Genes: k141_13_55

15. Glycine cleavage complex (GCCb_1)
   S-Aminomethyldihydrolipoylprotein (gcvH) + 5,6,7,8-Tetrahydrofolate => Dihydrolipolprotein (gcvH) + 5,10-Methylenetetrahydrofolate + Ammonium  (cytosol)
   Genes: k141_13_55

16. Glycine-cleavage complex (GCCc_1)
   Dihydrolipolprotein (gcvH) + NAD+ <=> GcvH N6-(lipoyl)lysine + H+ + NADH  (cytosol)
   Genes: k141_13_55 and k141_31_231

Genes: k141_28_6, k141_31_581, k141_31_947, k141_13_55, k141_31_231, k141_31_145, k141_31_176, k141_31_25, k141_13_50, k141_31_262, k141_31_811, k141_31_585, k141_13_59, k141_25_1, k141_31_273, k141_25_2